Energy Metabolism in an organism or community that the file does not name
Subsystem of Model Exported from COBRA Toolbox (egreen18/LrGG_GEM), a genome-scale metabolic model of an organism or community that the file does not name. It holds 4 reactions and 1 gene.
The model file names no subsystems; reactions are grouped by the subsystem or pathway that their identifiers have in BiGG, VMH, KEGG or MetaCyc, so a group may be only a fragment of its pathway.

reaction | equation | compartment | EC | gene rule | PMID
FERIRDe: Quinon:iron(III) oxidoreductase | 2 Fe3+ [extracellular space] + Ubiquinol [cytosol] → 2 H+ [extracellular space] + Ubiquinone [cytosol] + 2 Fe2+ [extracellular space] | several | - | - | -
HYDFDN2r: Ferredoxin NADPH linked hydrogenase | NADP+ + 2 H2 + Ferredoxin (oxidized form 4:2) ⇌ 3 H+ + NADPH + Ferredoxin (reduced form 4:2) | cytosol | - | - | -
RDXR: Rubredoxin oxidoreductase | NADH + 2 Rubredoxin oxidized → H+ + NAD+ + 2 Rubredoxin reduced | cytosol | - | COBRAProtein579 | -
ROO: Rubredoxin oxygen reductase | O2 + 4 H+ + 4 Rubredoxin reduced → 2 H2O + 4 Rubredoxin oxidized | cytosol | - | - | -